Cardiolipin Biosynthesis CL(14:0/18:2(9Z,12Z)/18:2(9Z,12Z)/18:1(9Z)) (PW202857)

Organism: Homo sapiens
Category: Metabolic

Summary:
Cardiolipin (CL) is an important component of the inner mitochondrial membrane where it constitutes about 20% of the total lipid composition. It is essential for the optimal function of numerous enzymes that are involved in mitochondrial energy metabolism (Wikipedia). Cardiolipin biosynthesis occurs mainly in the mitochondria, but there also exists an alternative synthesis route for CDP-diacylglycerol that takes place in the endoplasmic reticulum. This second route may supplement this pathway. All membrane-localized enzymes are coloured dark green in the image. First, dihydroxyacetone phosphate (or glycerone phosphate) from glycolysis is used by the cytosolic enzyme glycerol-3-phosphate dehydrogenase [NAD(+)] to synthesize sn-glycerol 3-phosphate. Second, the mitochondrial outer membrane enzyme glycerol-3-phosphate acyltransferase esterifies an acyl-group to the sn-1 position of sn-glycerol 3-phosphate to form 1-acyl-sn-glycerol 3-phosphate (lysophosphatidic acid or LPA). Third, the enzyme 1-acyl-sn-glycerol-3-phosphate acyltransferase converts LPA into phosphatidic acid (PA or 1,2-diacyl-sn-glycerol 3-phosphate) by esterifying an acyl-group to the sn-2 position of the glycerol backbone. PA is then transferred to the inner mitochondrial membrane to continue cardiolipin synthesis. Fourth, magnesium-dependent phosphatidate cytidylyltransferase catalyzes the conversion of PA into CDP-diacylglycerol. Fifth, CDP-diacylglycerol--glycerol-3-phosphate 3-phosphatidyltransferase synthesizes phosphatidylglycerophosphate (PGP). Sixth, phosphatidylglycerophosphatase and protein-tyrosine phosphatase dephosphorylates PGP to form phosphatidylglycerol (PG). Last, cardiolipin synthase catalyzes the synthesis of cardiolipin by transferring a phosphatidyl group from a second CDP-diacylglycerol to PG. It requires a divalent metal cation cofactor.

Proteins:
Glycerol-3-phosphate dehydrogenase [NAD(+)], cytoplasmic (GPD1, P21695); 1-Acyl-sn-glycerol-3-phosphate acyltransferase epsilon (AGPAT5, Q9NUQ2); Phosphatidate cytidylyltransferase 2 (CDS2, O95674); CDP-diacylglycerol--glycerol-3-phosphate 3-phosphatidyltransferase, mitochondrial (PGS1, Q32NB8); Phosphatidylglycerophosphatase and protein-tyrosine phosphatase 1 (PTPMT1, Q8WUK0); Cardiolipin synthase (CRLS1, Q9UJA2); Glycerol-3-phosphate acyltransferase

Genes in the diagram:
GPAM

Metabolites:
CDP-DG(14:0/18:2(9Z,12Z)); CDP-DG(18:2(9Z,12Z)/18:1(9Z)); Coenzyme A; Cytidine monophosphate; Cytidine triphosphate; Dihydroxyacetone phosphate; Glycerol 3-phosphate; Hydrogen Ion; Linoleoyl-CoA; LysoPA(14:0/0:0); NAD; NADH; PA(14:0/18:2(9Z,12Z)); PG(16:0/16:0); PGP(14:0/18:2(9Z,12Z)); Phosphate; Pyrophosphate; Tetradecanoyl-CoA ; Water

Reactions among these elements:
1. Dihydroxyacetone phosphate + NADH => Glycerol 3-phosphate + NAD; catalyst: Glycerol-3-phosphate dehydrogenase [NAD(+)], cytoplasmic (GPD1)
2. CDP-DG(14:0/18:2(9Z,12Z)) + Glycerol 3-phosphate => PGP(14:0/18:2(9Z,12Z)) + Cytidine monophosphate; catalyst: CDP-diacylglycerol--glycerol-3-phosphate 3-phosphatidyltransferase, mitochondrial
3. Tetradecanoyl-CoA  + Glycerol 3-phosphate => Coenzyme A + LysoPA(14:0/0:0); catalyst: Glycerol-3-phosphate acyltransferase (GPAM), glycerol-3-phosphate acyltransferase
4. LysoPA(14:0/0:0) + Linoleoyl-CoA => Coenzyme A + PA(14:0/18:2(9Z,12Z)); catalyst: 1-Acyl-sn-glycerol-3-phosphate acyltransferase epsilon

References:
PMID 16678169, PMID 21173190, PMID 22409430, PMID 18238778, PMID 16460752